Transport in Komagataella phaffii GS115 (part 13 of 31)
Subsystem of modelPP_Humantransferin (edkerk/pcSecYeastSpecies), a genome-scale metabolic model of Komagataella phaffii GS115. It holds 6212 reactions and 186 genes.
The model file names no subsystems; reactions are grouped by the subsystem or pathway that their identifiers have in BiGG, VMH, KEGG or MetaCyc, so a group may be only a fragment of its pathway.

- 17 H2O [cytoplasm] + 17 ATP [cytoplasm] + PAS_chr2-1_0466_translocate_3 [cytoplasm] -> 17 H+ [cytoplasm] + 17 Phosphate [cytoplasm] + 17 ADP [cytoplasm] + PAS_chr2-1_0466 [endoplasmic reticulum]. PAS_chr2-1_0466_Post_translation_PSTA_sec_BIP_NEFS_complex, no gene assigned.
- H2O [cytoplasm] + PAS_chr2-1_0466_translocate_3 [cytoplasm] -> PAS_chr2-1_0466 [endoplasmic reticulum] + PAS_chr2-1_0466_sp [endoplasmic reticulum]. PAS_chr2-1_0466_Signal peptidase, no gene assigned.
- PAS_chr2-1_0466_sp [endoplasmic reticulum] -> PAS_chr2-1_0466_sp [cytoplasm]. PAS_chr2-1_0466_export sp to cytosol, no gene assigned.
- 8 Ubiquitin_for_Transfer [cytoplasm] + PAS_chr2-1_0466_M9_misf_G5 [endoplasmic reticulum] -> 8 Ubiquitin [cytoplasm] + PAS_chr2-1_0466_M9_misf_G6 [cytoplasm]. PAS_chr2-1_0466_M9_Survaliancecplx formation of misfoled protein_Yos9p_Hrd1p_Hrd3p, no gene assigned.
- PAS_chr2-1_0466_M9_misf_G6 [cytoplasm] -> 2 N-Acetyl-D-glucosamine 1-phosphate [cytoplasm] + 7 D-Mannose [endoplasmic reticulum] + PAS_chr2-1_0466_misfolding [cytoplasm]. PAS chr2-1 0466 M9 ERAD sec Dsk2p Rad23p Png1p Uba1p complex, no gene assigned.
- PAS_chr2-1_0466_M8_COP_coated [endoplasmic reticulum] -> PAS_chr2-1_0466_M8_COP_coated [cytoplasm]. PAS_chr2-1_0466_M8_COPII_common_ERGLA_Sec12p_Sar1p_Sec23p_Sec24p_Erv29p COPII formation, no gene assigned.
- H2O [cytoplasm] + GTP [cytoplasm] + PAS_chr2-1_0466_M8_COP_coated [cytoplasm] -> H+ [cytoplasm] + Phosphate [cytoplasm] + GDP [cytoplasm] + PAS_chr2-1_0466_M8 [Golgi]. PAS_chr2-1_0466_M8_COPII_common_ERGLA_Ypt1p_Uso1p_bug1p_Bet3p_Bet5p_Trs20p_Trs23p_Trs31p_Trs33p COPII fusion, no gene assigned.
- H2O [cytoplasm] + GTP [cytoplasm] + PAS_chr2-1_0466_M8_GNG_G4_mature [Golgi] -> H+ [cytoplasm] + Phosphate [cytoplasm] + GDP [cytoplasm] + PAS_chr2-1_0466_folding [cell envelope]. PAS chr2-1 0466 M8 GNG G4 mature LDSV Arf1p Sec3p Sec5p Sec6p Sec8p Sec10p Sec15p Exo70p Exo84p Sec4p Chc1p Clc1p, no gene assigned.
- PAS_chr2-1_0466_folding [cell envelope] -> pla2_2e_no_2_fwd_complex [cytoplasm]. pla2_2e_no_2_fwd_complex_formation, no gene assigned.
- PAS_chr2-1_0466_folding [cell envelope] -> pla2_2_no_2_fwd_complex [cytoplasm]. pla2_2_no_2_fwd_complex_formation, no gene assigned.
- PAS_chr2-1_0466_folding [cell envelope] -> TAGL_PP_no_4_fwd_complex [cytoplasm]. TAGL_PP_no_4_fwd_complex_formation, no gene assigned.
- 14 H2O [cytoplasm] + 14 ATP [cytoplasm] + PAS_chr2-1_0489_translocate_3 [cytoplasm] -> 14 H+ [cytoplasm] + 14 Phosphate [cytoplasm] + 14 ADP [cytoplasm] + PAS_chr2-1_0489 [endoplasmic reticulum]. PAS_chr2-1_0489_Post_translation_PSTA_sec_BIP_NEFS_complex, no gene assigned.
- H2O [cytoplasm] + PAS_chr2-1_0489_translocate_3 [cytoplasm] -> PAS_chr2-1_0489 [endoplasmic reticulum] + PAS_chr2-1_0489_sp [endoplasmic reticulum]. PAS_chr2-1_0489_Signal peptidase, no gene assigned.
- PAS_chr2-1_0489_sp [endoplasmic reticulum] -> PAS_chr2-1_0489_sp [cytoplasm]. PAS_chr2-1_0489_export sp to cytosol, no gene assigned.
- 8 Ubiquitin_for_Transfer [cytoplasm] + PAS_chr2-1_0489_OG_M1_M9_misf_G5 [endoplasmic reticulum] -> 8 Ubiquitin [cytoplasm] + PAS_chr2-1_0489_OG_M1_M9_misf_G6 [cytoplasm]. PAS_chr2-1_0489_OG_M1_M9_Survaliancecplx formation of misfoled protein_Yos9p_Hrd1p_Hrd3p, no gene assigned.
- PAS_chr2-1_0489_OG_M1_M9_misf_G6 [cytoplasm] -> 2 N-Acetyl-D-glucosamine 1-phosphate [cytoplasm] + 8 D-Mannose [endoplasmic reticulum] + PAS_chr2-1_0489_misfolding [cytoplasm]. PAS chr2-1 0489 OG M1 M9 ERAD sec Dsk2p Rad23p Png1p Uba1p complex, no gene assigned.
- PAS_chr2-1_0489_OG_M1_M8_COP_coated [endoplasmic reticulum] -> PAS_chr2-1_0489_OG_M1_M8_COP_coated [cytoplasm]. PAS_chr2-1_0489_OG_M1_M8_COPII_common_ERGLA_Sec12p_Sar1p_Sec23p_Sec24p_Erv29p COPII formation, no gene assigned.
- H2O [cytoplasm] + GTP [cytoplasm] + PAS_chr2-1_0489_OG_M1_M8_COP_coated [cytoplasm] -> H+ [cytoplasm] + Phosphate [cytoplasm] + GDP [cytoplasm] + PAS_chr2-1_0489_OG_M1_M8 [Golgi]. PAS_chr2-1_0489_OG_M1_M8_COPII_common_ERGLA_Ypt1p_Uso1p_bug1p_Bet3p_Bet5p_Trs20p_Trs23p_Trs31p_Trs33p COPII fusion, no gene assigned.
- 4 H2O [cytoplasm] + 4 GTP [cytoplasm] + PAS_chr2-1_0489_OG_M1_M8_GNG_G4_GOG_G1_mature [Golgi] -> 4 H+ [cytoplasm] + 4 Phosphate [cytoplasm] + 4 GDP [cytoplasm] + PAS_chr2-1_0489_folding [vacuolar membrane]. PAS_chr2-1_0489_OG_M1_M8_GNG_G4_GOG_G1_mature_Direct vacuol transit pathway_Apl6p_Aps3p_Apm3p_Apl5p_Vam3p_Clc1p_Chc1p_Arf1p_Swa2p_Vps1p, no gene assigned.
- PAS_chr2-1_0489_folding [vacuolar membrane] -> INSTt2_no_1_fwd_complex [cytoplasm]. INSTt2_no_1_fwd_complex_formation, no gene assigned.
- 14 H2O [cytoplasm] + 14 ATP [cytoplasm] + PAS_chr2-1_0498_translocate_3 [cytoplasm] -> 14 H+ [cytoplasm] + 14 Phosphate [cytoplasm] + 14 ADP [cytoplasm] + PAS_chr2-1_0498 [endoplasmic reticulum]. PAS_chr2-1_0498_Post_translation_PSTA_sec_BIP_NEFS_complex, no gene assigned.
- H2O [cytoplasm] + PAS_chr2-1_0498_translocate_3 [cytoplasm] -> PAS_chr2-1_0498 [endoplasmic reticulum] + PAS_chr2-1_0498_sp [endoplasmic reticulum]. PAS_chr2-1_0498_Signal peptidase, no gene assigned.
- PAS_chr2-1_0498_sp [endoplasmic reticulum] -> PAS_chr2-1_0498_sp [cytoplasm]. PAS_chr2-1_0498_export sp to cytosol, no gene assigned.
- 8 Ubiquitin_for_Transfer [cytoplasm] + PAS_chr2-1_0498_M9_misf_G5 [endoplasmic reticulum] -> 8 Ubiquitin [cytoplasm] + PAS_chr2-1_0498_M9_misf_G6 [cytoplasm]. PAS chr2-1 0498 M9 ERADM sec Sbh1p Sss1p Ssh1p Cdc48p Ubx2p Ufd1p Npl4p complex, no gene assigned.
- PAS_chr2-1_0498_M9_misf_G6 [cytoplasm] -> 2 N-Acetyl-D-glucosamine 1-phosphate [cytoplasm] + 7 D-Mannose [endoplasmic reticulum] + PAS_chr2-1_0498_misfolding [cytoplasm]. PAS chr2-1 0498 M9 ERAD sec Dsk2p Rad23p Png1p Uba1p complex, no gene assigned.
- PAS_chr2-1_0498_M8_COP_coated [endoplasmic reticulum] -> PAS_chr2-1_0498_M8_COP_coated [cytoplasm]. PAS_chr2-1_0498_M8_COPII_common_ERGLA_Sec12p_Sar1p_Sec23p_Sec24p_Erv29p COPII formation, no gene assigned.
- H2O [cytoplasm] + GTP [cytoplasm] + PAS_chr2-1_0498_M8_COP_coated [cytoplasm] -> H+ [cytoplasm] + Phosphate [cytoplasm] + GDP [cytoplasm] + PAS_chr2-1_0498_M8 [Golgi]. PAS_chr2-1_0498_M8_COPII_common_ERGLA_Ypt1p_Uso1p_bug1p_Bet3p_Bet5p_Trs20p_Trs23p_Trs31p_Trs33p COPII fusion, no gene assigned.
- 2 H2O [cytoplasm] + 2 GTP [cytoplasm] + PAS_chr2-1_0498_M8_GNG_G4_mature [Golgi] -> 2 H+ [cytoplasm] + 2 Phosphate [cytoplasm] + 2 GDP [cytoplasm] + PAS_chr2-1_0498_M8_GNG_G4_mature_COPI_G1 [cytoplasm]. PAS chr2-1 0498 M8 GNG G4 mature GLER COPI formation Arf1p Gea2p Rer1p Erd2p Cop1p Sec26p Sec27p Sec21p Ret2p Sec28p Ret3p, no gene assigned.
- PAS_chr2-1_0498_M8_GNG_G4_mature_COPI_G1 [cytoplasm] -> PAS_chr2-1_0498_mature [endoplasmic reticulum]. PAS chr2-1 0498 M8 GNG G4 mature GLER COPI uncoating and fission Rer1p Ret2p Cop1p Sec27p Sec21p Bet1p, no gene assigned.
- PAS_chr2-1_0498_mature [endoplasmic reticulum] -> PAS_chr2-1_0498_folding [endoplasmic reticulum membrane]. PAS_chr2-1_0498_M8_GNG_G4_mature_GLER3_final demand, no gene assigned.
- PAS_chr2-1_0498_folding [endoplasmic reticulum membrane] -> DOLK_no_1_fwd_complex [cytoplasm]. DOLK_no_1_fwd_complex_formation, no gene assigned.
- PAS_chr2-1_0500_peptide [cytoplasm] -> PAS_chr2-1_0500_peptide [nucleus]. Importing PAS_chr2-1_0500 into n, no gene assigned.
- PAS_chr2-1_0500_subunit [nucleus] -> PAS_chr2-1_0500_subunit [cytoplasm]. export PAS_chr2-1_0500 subunit from n, no gene assigned.
- PAS_chr2-1_0500_subunit [nucleus] -> PAS_chr2-1_0500_subunit [cytoplasm]. export PAS_chr2-1_0500 subunit from n, no gene assigned.
- PAS_chr2-1_0506_peptide [cytoplasm] -> PAS_chr2-1_0506_peptide [nucleus]. Importing PAS_chr2-1_0506 into n, no gene assigned.
- PAS_chr2-1_0506_subunit [nucleus] -> PAS_chr2-1_0506_subunit [cytoplasm]. export PAS_chr2-1_0506 subunit from n, no gene assigned.
- PAS_chr2-1_0506_subunit [nucleus] -> PAS_chr2-1_0506_subunit [cytoplasm]. export PAS_chr2-1_0506 subunit from n, no gene assigned.
- PAS_chr2-1_0512_peptide [cytoplasm] -> PAS_chr2-1_0512_peptide [nucleus]. Importing PAS_chr2-1_0512 into n, no gene assigned.
- PAS_chr2-1_0512_subunit [nucleus] -> PAS_chr2-1_0512_subunit [cytoplasm]. export PAS_chr2-1_0512 subunit from n, no gene assigned.
- PAS_chr2-1_0512_subunit [nucleus] -> PAS_chr2-1_0512_subunit [cytoplasm]. export PAS_chr2-1_0512 subunit from n, no gene assigned.
- PAS_chr2-1_0520_peptide [cytoplasm] -> PAS_chr2-1_0520_peptide [nucleus]. Importing PAS_chr2-1_0520 into n, no gene assigned.
- PAS_chr2-1_0520_subunit [nucleus] -> PAS_chr2-1_0520_subunit [cytoplasm]. export PAS_chr2-1_0520 subunit from n, no gene assigned.
- PAS_chr2-1_0520_subunit [nucleus] -> PAS_chr2-1_0520_subunit [cytoplasm]. export PAS_chr2-1_0520 subunit from n, no gene assigned.
- PAS_chr2-1_0530_peptide [cytoplasm] -> PAS_chr2-1_0530_peptide [mitochondrion]. Importing PAS_chr2-1_0530 into m, no gene assigned.
- PAS_chr2-1_0530_subunit [mitochondrion] -> PAS_chr2-1_0530_subunit [cytoplasm]. export PAS_chr2-1_0530 subunit from m, no gene assigned.
- PAS_chr2-1_0530_subunit [mitochondrion] -> PAS_chr2-1_0530_subunit [cytoplasm]. export PAS_chr2-1_0530 subunit from m, no gene assigned.
- PAS_chr2-1_0545_peptide [cytoplasm] -> PAS_chr2-1_0545_peptide [peroxisome]. Importing PAS_chr2-1_0545 into p, no gene assigned.
- PAS_chr2-1_0545_subunit [peroxisome] -> PAS_chr2-1_0545_subunit [cytoplasm]. export PAS_chr2-1_0545 subunit from p, no gene assigned.
- PAS_chr2-1_0545_subunit [peroxisome] -> PAS_chr2-1_0545_subunit [cytoplasm]. export PAS_chr2-1_0545 subunit from p, no gene assigned.
- 14 H2O [cytoplasm] + 14 ATP [cytoplasm] + PAS_chr2-1_0549_translocate_3 [cytoplasm] -> 14 H+ [cytoplasm] + 14 Phosphate [cytoplasm] + 14 ADP [cytoplasm] + PAS_chr2-1_0549 [endoplasmic reticulum]. PAS_chr2-1_0549_Post_translation_PSTA_sec_BIP_NEFS_complex, no gene assigned.
- H2O [cytoplasm] + PAS_chr2-1_0549_translocate_3 [cytoplasm] -> PAS_chr2-1_0549 [endoplasmic reticulum] + PAS_chr2-1_0549_sp [endoplasmic reticulum]. PAS_chr2-1_0549_Signal peptidase, no gene assigned.
- PAS_chr2-1_0549_sp [endoplasmic reticulum] -> PAS_chr2-1_0549_sp [cytoplasm]. PAS_chr2-1_0549_export sp to cytosol, no gene assigned.
- 8 Ubiquitin_for_Transfer [cytoplasm] + PAS_chr2-1_0549_M9_misf_G5 [endoplasmic reticulum] -> 8 Ubiquitin [cytoplasm] + PAS_chr2-1_0549_M9_misf_G6 [cytoplasm]. PAS chr2-1 0549 M9 ERADM sec Sbh1p Sss1p Ssh1p Cdc48p Ubx2p Ufd1p Npl4p complex, no gene assigned.
- PAS_chr2-1_0549_M9_misf_G6 [cytoplasm] -> 2 N-Acetyl-D-glucosamine 1-phosphate [cytoplasm] + 7 D-Mannose [endoplasmic reticulum] + PAS_chr2-1_0549_misfolding [cytoplasm]. PAS chr2-1 0549 M9 ERAD sec Dsk2p Rad23p Png1p Uba1p complex, no gene assigned.
- PAS_chr2-1_0549_M8_COP_coated [endoplasmic reticulum] -> PAS_chr2-1_0549_M8_COP_coated [cytoplasm]. PAS_chr2-1_0549_M8_COPII_common_ERGLA_Sec12p_Sar1p_Sec23p_Sec24p_Erv29p COPII formation, no gene assigned.
- H2O [cytoplasm] + GTP [cytoplasm] + PAS_chr2-1_0549_M8_COP_coated [cytoplasm] -> H+ [cytoplasm] + Phosphate [cytoplasm] + GDP [cytoplasm] + PAS_chr2-1_0549_M8 [Golgi]. PAS_chr2-1_0549_M8_COPII_common_ERGLA_Ypt1p_Uso1p_bug1p_Bet3p_Bet5p_Trs20p_Trs23p_Trs31p_Trs33p COPII fusion, no gene assigned.
- 2 H2O [cytoplasm] + 2 GTP [cytoplasm] + PAS_chr2-1_0549_M8_GNG_G4_mature [Golgi] -> 2 H+ [cytoplasm] + 2 Phosphate [cytoplasm] + 2 GDP [cytoplasm] + PAS_chr2-1_0549_M8_GNG_G4_mature_COPI_G1 [cytoplasm]. PAS chr2-1 0549 M8 GNG G4 mature GLER COPI formation Arf1p Gea2p Rer1p Erd2p Cop1p Sec26p Sec27p Sec21p Ret2p Sec28p Ret3p, no gene assigned.
- PAS_chr2-1_0549_M8_GNG_G4_mature_COPI_G1 [cytoplasm] -> PAS_chr2-1_0549_mature [endoplasmic reticulum]. PAS chr2-1 0549 M8 GNG G4 mature GLER COPI uncoating and fission Rer1p Ret2p Cop1p Sec27p Sec21p Bet1p, no gene assigned.
- PAS_chr2-1_0549_mature [endoplasmic reticulum] -> PAS_chr2-1_0549_folding [endoplasmic reticulum membrane]. PAS_chr2-1_0549_M8_GNG_G4_mature_GLER3_final demand, no gene assigned.
- PAS_chr2-1_0549_folding [endoplasmic reticulum membrane] -> BMTer_no_11_fwd_complex [cytoplasm]. BMTer_no_11_fwd_complex_formation, no gene assigned.
- PAS_chr2-1_0549_folding [endoplasmic reticulum membrane] -> DOLPGT1_no_1_fwd_complex [cytoplasm]. DOLPGT1_no_1_fwd_complex_formation, no gene assigned.
- PAS_chr2-1_0549_folding [endoplasmic reticulum membrane] -> GPIMTer_no_10_fwd_complex [cytoplasm]. GPIMTer_no_10_fwd_complex_formation, no gene assigned.
- PAS_chr2-1_0549_folding [endoplasmic reticulum membrane] -> H5MTer_no_10_fwd_complex [cytoplasm]. H5MTer_no_10_fwd_complex_formation, no gene assigned.
- PAS_chr2-1_0549_folding [endoplasmic reticulum membrane] -> H6MTer_no_11_fwd_complex [cytoplasm]. H6MTer_no_11_fwd_complex_formation, no gene assigned.
- PAS_chr2-1_0549_folding [endoplasmic reticulum membrane] -> H6MTer_no_11_rvs_complex [cytoplasm]. H6MTer_no_11_rvs_complex_formation, no gene assigned.
- PAS_chr2-1_0554_peptide [cytoplasm] -> PAS_chr2-1_0554_peptide [nucleus]. Importing PAS_chr2-1_0554 into n, no gene assigned.
- PAS_chr2-1_0554_subunit [nucleus] -> PAS_chr2-1_0554_subunit [cytoplasm]. export PAS_chr2-1_0554 subunit from n, no gene assigned.
- PAS_chr2-1_0554_subunit [nucleus] -> PAS_chr2-1_0554_subunit [cytoplasm]. export PAS_chr2-1_0554 subunit from n, no gene assigned.
- H2O [cytoplasm] + PAS_chr2-1_0580_translocate_3 [cytoplasm] -> PAS_chr2-1_0580 [endoplasmic reticulum] + PAS_chr2-1_0580_sp [endoplasmic reticulum]. PAS_chr2-1_0580 Signal peptidase, no gene assigned.
- PAS_chr2-1_0580_sp [endoplasmic reticulum] -> PAS_chr2-1_0580_sp [cytoplasm]. PAS_chr2-1_0580_export sp to cytosol, no gene assigned.
- 8 Ubiquitin_for_Transfer [cytoplasm] + PAS_chr2-1_0580_M9_misf_G5 [endoplasmic reticulum] -> 8 Ubiquitin [cytoplasm] + PAS_chr2-1_0580_M9_misf_G6 [cytoplasm]. PAS_chr2-1_0580_M9_Survaliancecplx formation of misfoled protein_Yos9p_Hrd1p_Hrd3p, no gene assigned.
- PAS_chr2-1_0580_M9_misf_G6 [cytoplasm] -> 4 N-Acetyl-D-glucosamine 1-phosphate [cytoplasm] + 14 D-Mannose [endoplasmic reticulum] + PAS_chr2-1_0580_misfolding [cytoplasm]. PAS chr2-1 0580 M9 ERAD sec Dsk2p Rad23p Png1p Uba1p complex, no gene assigned.
- PAS_chr2-1_0580_M8_COP_coated [endoplasmic reticulum] -> PAS_chr2-1_0580_M8_COP_coated [cytoplasm]. PAS_chr2-1_0580_M8_COPII_common_ERGLA_Sec12p_Sar1p_Sec23p_Sec24p_Erv29p COPII formation, no gene assigned.
- H2O [cytoplasm] + GTP [cytoplasm] + PAS_chr2-1_0580_M8_COP_coated [cytoplasm] -> H+ [cytoplasm] + Phosphate [cytoplasm] + GDP [cytoplasm] + PAS_chr2-1_0580_M8 [Golgi]. PAS_chr2-1_0580_M8_COPII_common_ERGLA_Ypt1p_Uso1p_Bet3p_Bet5p_Trs20p_Trs23p_Trs31p_Trs33p COPII fusion, no gene assigned.
- 2 H2O [cytoplasm] + 2 GTP [cytoplasm] + PAS_chr2-1_0580_M8_GNG_G4_mature [Golgi] -> 2 H+ [cytoplasm] + 2 Phosphate [cytoplasm] + 2 GDP [cytoplasm] + PAS_chr2-1_0580_M8_GNG_G4_mature_COPI_G1 [cytoplasm]. PAS chr2-1 0580 M8 GNG G4 mature GLER COPI formation Arf1p Gea2p Rer1p Erd2p Cop1p Sec26p Sec27p Sec21p Ret2p Sec28p Ret3p, no gene assigned.
- PAS_chr2-1_0580_M8_GNG_G4_mature_COPI_G1 [cytoplasm] -> PAS_chr2-1_0580_mature [endoplasmic reticulum]. PAS chr2-1 0580 M8 GNG G4 mature GLER COPI uncoating and fission Rer1p Ret2p Cop1p Sec27p Sec21p Bet1p, no gene assigned.
- PAS_chr2-1_0649_peptide [cytoplasm] -> PAS_chr2-1_0649_peptide [vacuolar membrane]. Importing PAS_chr2-1_0649 into vm, no gene assigned.
- PAS_chr2-1_0649_subunit [vacuolar membrane] -> PAS_chr2-1_0649_subunit [cytoplasm]. export PAS_chr2-1_0649 subunit from vm, no gene assigned.
- PAS_chr2-1_0649_subunit [vacuolar membrane] -> PAS_chr2-1_0649_subunit [cytoplasm]. export PAS_chr2-1_0649 subunit from vm, no gene assigned.
- 14 H2O [cytoplasm] + 14 ATP [cytoplasm] + PAS_chr2-1_0659_translocate_3 [cytoplasm] -> 14 H+ [cytoplasm] + 14 Phosphate [cytoplasm] + 14 ADP [cytoplasm] + PAS_chr2-1_0659 [endoplasmic reticulum]. PAS_chr2-1_0659_Post_translation_PSTA_sec_BIP_NEFS_complex, no gene assigned.
- H2O [cytoplasm] + PAS_chr2-1_0659_translocate_3 [cytoplasm] -> PAS_chr2-1_0659 [endoplasmic reticulum] + PAS_chr2-1_0659_sp [endoplasmic reticulum]. PAS_chr2-1_0659_Signal peptidase, no gene assigned.
- PAS_chr2-1_0659_sp [endoplasmic reticulum] -> PAS_chr2-1_0659_sp [cytoplasm]. PAS_chr2-1_0659_export sp to cytosol, no gene assigned.
- 8 Ubiquitin_for_Transfer [cytoplasm] + PAS_chr2-1_0659_M9_misf_G5 [endoplasmic reticulum] -> 8 Ubiquitin [cytoplasm] + PAS_chr2-1_0659_M9_misf_G6 [cytoplasm]. PAS chr2-1 0659 M9 ERADM sec Sbh1p Sss1p Ssh1p Cdc48p Ubx2p Ufd1p Npl4p complex, no gene assigned.
- PAS_chr2-1_0659_M9_misf_G6 [cytoplasm] -> 2 N-Acetyl-D-glucosamine 1-phosphate [cytoplasm] + 7 D-Mannose [endoplasmic reticulum] + PAS_chr2-1_0659_misfolding [cytoplasm]. PAS chr2-1 0659 M9 ERAD sec Dsk2p Rad23p Png1p Uba1p complex, no gene assigned.
- PAS_chr2-1_0659_M8_COP_coated [endoplasmic reticulum] -> PAS_chr2-1_0659_M8_COP_coated [cytoplasm]. PAS_chr2-1_0659_M8_COPII_common_ERGLA_Sec12p_Sar1p_Sec23p_Sec24p_Erv29p COPII formation, no gene assigned.
- H2O [cytoplasm] + GTP [cytoplasm] + PAS_chr2-1_0659_M8_COP_coated [cytoplasm] -> H+ [cytoplasm] + Phosphate [cytoplasm] + GDP [cytoplasm] + PAS_chr2-1_0659_M8 [Golgi]. PAS_chr2-1_0659_M8_COPII_common_ERGLA_Ypt1p_Uso1p_bug1p_Bet3p_Bet5p_Trs20p_Trs23p_Trs31p_Trs33p COPII fusion, no gene assigned.
- 2 H2O [cytoplasm] + 2 GTP [cytoplasm] + PAS_chr2-1_0659_M8_GNG_G4_mature [Golgi] -> 2 H+ [cytoplasm] + 2 Phosphate [cytoplasm] + 2 GDP [cytoplasm] + PAS_chr2-1_0659_M8_GNG_G4_mature_COPI_G1 [cytoplasm]. PAS chr2-1 0659 M8 GNG G4 mature GLER COPI formation Arf1p Gea2p Rer1p Erd2p Cop1p Sec26p Sec27p Sec21p Ret2p Sec28p Ret3p, no gene assigned.
- PAS_chr2-1_0659_M8_GNG_G4_mature_COPI_G1 [cytoplasm] -> PAS_chr2-1_0659_mature [endoplasmic reticulum]. PAS chr2-1 0659 M8 GNG G4 mature GLER COPI uncoating and fission Rer1p Ret2p Cop1p Sec27p Sec21p Bet1p, no gene assigned.
- PAS_chr2-1_0659_mature [endoplasmic reticulum] -> PAS_chr2-1_0659_folding [endoplasmic reticulum membrane]. PAS_chr2-1_0659_M8_GNG_G4_mature_GLER3_final demand, no gene assigned.
- PAS_chr2-1_0659_folding [endoplasmic reticulum membrane] -> GLYt2r_no_5_fwd_complex [cytoplasm]. GLYt2r_no_5_fwd_complex_formation, no gene assigned.
- PAS_chr2-1_0659_folding [endoplasmic reticulum membrane] -> GLYt2r_no_5_rvs_complex [cytoplasm]. GLYt2r_no_5_rvs_complex_formation, no gene assigned.
- PAS_chr2-1_0659_folding [endoplasmic reticulum membrane] -> PROt2r_no_3_fwd_complex [cytoplasm]. PROt2r_no_3_fwd_complex_formation, no gene assigned.
- PAS_chr2-1_0659_folding [endoplasmic reticulum membrane] -> PROt2r_no_3_rvs_complex [cytoplasm]. PROt2r_no_3_rvs_complex_formation, no gene assigned.
- 47 H2O [cytoplasm] + 47 ATP [cytoplasm] + PAS_chr2-1_0661_translocate_3 [cytoplasm] -> 47 H+ [cytoplasm] + 47 Phosphate [cytoplasm] + 47 ADP [cytoplasm] + PAS_chr2-1_0661 [endoplasmic reticulum]. PAS_chr2-1_0661_Post_translation_PSTA_sec_BIP_NEFS_complex, no gene assigned.
- H2O [cytoplasm] + PAS_chr2-1_0661_translocate_3 [cytoplasm] -> PAS_chr2-1_0661 [endoplasmic reticulum] + PAS_chr2-1_0661_sp [endoplasmic reticulum]. PAS_chr2-1_0661_Signal peptidase, no gene assigned.
- PAS_chr2-1_0661_sp [endoplasmic reticulum] -> PAS_chr2-1_0661_sp [cytoplasm]. PAS_chr2-1_0661_export sp to cytosol, no gene assigned.
- 8 Ubiquitin_for_Transfer [cytoplasm] + PAS_chr2-1_0661_misf_G5 [endoplasmic reticulum] -> 8 Ubiquitin [cytoplasm] + PAS_chr2-1_0661_misf_G6 [cytoplasm]. PAS_chr2-1_0661_ERADM_sec_Sbh1p_Sss1p_Ssh1p_Cdc48p_Ubx2p_Ufd1p_Npl4p_complex, no gene assigned.
- PAS_chr2-1_0661_COP_coated [endoplasmic reticulum] -> PAS_chr2-1_0661_COP_coated [cytoplasm]. PAS_chr2-1_0661_COPII_common_ERGLA_Sec12p_Sar1p_Sec23p_Sec24p_Erv29p COPII formation, no gene assigned.
- H2O [cytoplasm] + GTP [cytoplasm] + PAS_chr2-1_0661_COP_coated [cytoplasm] -> H+ [cytoplasm] + Phosphate [cytoplasm] + GDP [cytoplasm] + PAS_chr2-1_0661 [Golgi]. PAS_chr2-1_0661_COPII_common_ERGLA_Ypt1p_Uso1p_bug1p_Bet3p_Bet5p_Trs20p_Trs23p_Trs31p_Trs33p COPII fusion, no gene assigned.
- 2 H2O [cytoplasm] + 2 GTP [cytoplasm] + PAS_chr2-1_0661_mature [Golgi] -> 2 H+ [cytoplasm] + 2 Phosphate [cytoplasm] + 2 GDP [cytoplasm] + PAS_chr2-1_0661_mature_COPI_G1 [cytoplasm]. PAS chr2-1 0661 mature GLER COPI formation Arf1p Gea2p Rer1p Erd2p Cop1p Sec26p Sec27p Sec21p Ret2p Sec28p Ret3p, no gene assigned.
- PAS_chr2-1_0661_mature_COPI_G1 [cytoplasm] -> PAS_chr2-1_0661_mature [endoplasmic reticulum]. PAS chr2-1 0661 mature GLER COPI uncoating and fission Rer1p Ret2p Cop1p Sec27p Sec21p Bet1p, no gene assigned.
- PAS_chr2-1_0661_mature [endoplasmic reticulum] -> PAS_chr2-1_0661_folding [endoplasmic reticulum membrane]. PAS_chr2-1_0661_mature_GLER3_final demand, no gene assigned.
- PAS_chr3_0602_folding [endoplasmic reticulum membrane] + PAS_chr2-1_0661_folding [endoplasmic reticulum membrane] -> 13GS_no_4_fwd_complex [cytoplasm]. 13GS_no_4_fwd_complex_formation, no gene assigned.
- PAS_chr2-1_0668_peptide [cytoplasm] -> PAS_chr2-1_0668_peptide [vacuolar membrane]. Importing PAS_chr2-1_0668 into vm, no gene assigned.
- PAS_chr2-1_0668_subunit [vacuolar membrane] -> PAS_chr2-1_0668_subunit [cytoplasm]. export PAS_chr2-1_0668 subunit from vm, no gene assigned.
- PAS_chr2-1_0668_subunit [vacuolar membrane] -> PAS_chr2-1_0668_subunit [cytoplasm]. export PAS_chr2-1_0668 subunit from vm, no gene assigned.
- PAS_chr2-1_0673_peptide [cytoplasm] -> PAS_chr2-1_0673_peptide [mitochondrion]. Importing PAS_chr2-1_0673 into m, no gene assigned.
- PAS_chr2-1_0673_subunit [mitochondrion] -> PAS_chr2-1_0673_subunit [cytoplasm]. export PAS_chr2-1_0673 subunit from m, no gene assigned.
- PAS_chr2-1_0673_subunit [mitochondrion] -> PAS_chr2-1_0673_subunit [cytoplasm]. export PAS_chr2-1_0673 subunit from m, no gene assigned.
- 4 H2O [cytoplasm] + 4 ATP [cytoplasm] + PAS_chr2-1_0687_translocate_3 [cytoplasm] -> 4 H+ [cytoplasm] + 4 Phosphate [cytoplasm] + 4 ADP [cytoplasm] + PAS_chr2-1_0687 [endoplasmic reticulum]. PAS_chr2-1_0687_Post_translation_PSTA_sec_BIP_NEFS_complex, no gene assigned.
- H2O [cytoplasm] + PAS_chr2-1_0687_translocate_3 [cytoplasm] -> PAS_chr2-1_0687 [endoplasmic reticulum] + PAS_chr2-1_0687_sp [endoplasmic reticulum]. PAS_chr2-1_0687_Signal peptidase, no gene assigned.
- PAS_chr2-1_0687_sp [endoplasmic reticulum] -> PAS_chr2-1_0687_sp [cytoplasm]. PAS_chr2-1_0687_export sp to cytosol, no gene assigned.
- 8 Ubiquitin_for_Transfer [cytoplasm] + PAS_chr2-1_0687_M9_misf_G5 [endoplasmic reticulum] -> 8 Ubiquitin [cytoplasm] + PAS_chr2-1_0687_M9_misf_G6 [cytoplasm]. PAS_chr2-1_0687_M9_Survaliancecplx formation of misfoled protein_Yos9p_Hrd1p_Hrd3p, no gene assigned.
- PAS_chr2-1_0687_M9_misf_G6 [cytoplasm] -> 2 N-Acetyl-D-glucosamine 1-phosphate [cytoplasm] + 7 D-Mannose [endoplasmic reticulum] + PAS_chr2-1_0687_misfolding [cytoplasm]. PAS chr2-1 0687 M9 ERAD sec Dsk2p Rad23p Png1p Uba1p complex, no gene assigned.
- PAS_chr2-1_0687_M8_COP_coated [endoplasmic reticulum] -> PAS_chr2-1_0687_M8_COP_coated [cytoplasm]. PAS_chr2-1_0687_M8_COPII_common_ERGLA_Sec12p_Sar1p_Sec23p_Sec24p_Erv29p COPII formation, no gene assigned.
- H2O [cytoplasm] + GTP [cytoplasm] + PAS_chr2-1_0687_M8_COP_coated [cytoplasm] -> H+ [cytoplasm] + Phosphate [cytoplasm] + GDP [cytoplasm] + PAS_chr2-1_0687_M8 [Golgi]. PAS_chr2-1_0687_M8_COPII_common_ERGLA_Ypt1p_Uso1p_bug1p_Bet3p_Bet5p_Trs20p_Trs23p_Trs31p_Trs33p COPII fusion, no gene assigned.
- H2O [cytoplasm] + GTP [cytoplasm] + PAS_chr2-1_0687_M8_GNG_G4_mature [Golgi] -> H+ [cytoplasm] + Phosphate [cytoplasm] + GDP [cytoplasm] + PAS_chr2-1_0687_folding [cell envelope]. PAS chr2-1 0687 M8 GNG G4 mature LDSV Arf1p Sec3p Sec5p Sec6p Sec8p Sec10p Sec15p Exo70p Exo84p Sec4p Chc1p Clc1p, no gene assigned.
- 8 H2O [cytoplasm] + 8 ATP [cytoplasm] + PAS_chr2-1_0692_translocate_3 [cytoplasm] -> 8 H+ [cytoplasm] + 8 Phosphate [cytoplasm] + 8 ADP [cytoplasm] + PAS_chr2-1_0692 [endoplasmic reticulum]. PAS_chr2-1_0692_Post_translation_PSTA_sec_BIP_NEFS_complex, no gene assigned.
- H2O [cytoplasm] + PAS_chr2-1_0692_translocate_3 [cytoplasm] -> PAS_chr2-1_0692 [endoplasmic reticulum] + PAS_chr2-1_0692_sp [endoplasmic reticulum]. PAS_chr2-1_0692_Signal peptidase, no gene assigned.
- PAS_chr2-1_0692_sp [endoplasmic reticulum] -> PAS_chr2-1_0692_sp [cytoplasm]. PAS_chr2-1_0692_export sp to cytosol, no gene assigned.
- 8 Ubiquitin_for_Transfer [cytoplasm] + PAS_chr2-1_0692_M9_misf_G5 [endoplasmic reticulum] -> 8 Ubiquitin [cytoplasm] + PAS_chr2-1_0692_M9_misf_G6 [cytoplasm]. PAS chr2-1 0692 M9 ERADM sec Sbh1p Sss1p Ssh1p Cdc48p Ubx2p Ufd1p Npl4p complex, no gene assigned.
- PAS_chr2-1_0692_M9_misf_G6 [cytoplasm] -> 2 N-Acetyl-D-glucosamine 1-phosphate [cytoplasm] + 7 D-Mannose [endoplasmic reticulum] + PAS_chr2-1_0692_misfolding [cytoplasm]. PAS chr2-1 0692 M9 ERAD sec Dsk2p Rad23p Png1p Uba1p complex, no gene assigned.
- PAS_chr2-1_0692_M8_COP_coated [endoplasmic reticulum] -> PAS_chr2-1_0692_M8_COP_coated [cytoplasm]. PAS_chr2-1_0692_M8_COPII_common_ERGLA_Sec12p_Sar1p_Sec23p_Sec24p_Erv29p COPII formation, no gene assigned.
- H2O [cytoplasm] + GTP [cytoplasm] + PAS_chr2-1_0692_M8_COP_coated [cytoplasm] -> H+ [cytoplasm] + Phosphate [cytoplasm] + GDP [cytoplasm] + PAS_chr2-1_0692_M8 [Golgi]. PAS_chr2-1_0692_M8_COPII_common_ERGLA_Ypt1p_Uso1p_bug1p_Bet3p_Bet5p_Trs20p_Trs23p_Trs31p_Trs33p COPII fusion, no gene assigned.
- 2 H2O [cytoplasm] + 2 GTP [cytoplasm] + PAS_chr2-1_0692_M8_GNG_G4_mature [Golgi] -> 2 H+ [cytoplasm] + 2 Phosphate [cytoplasm] + 2 GDP [cytoplasm] + PAS_chr2-1_0692_M8_GNG_G4_mature_COPI_G1 [cytoplasm]. PAS chr2-1 0692 M8 GNG G4 mature GLER COPI formation Arf1p Gea2p Rer1p Erd2p Cop1p Sec26p Sec27p Sec21p Ret2p Sec28p Ret3p, no gene assigned.
- PAS_chr2-1_0692_M8_GNG_G4_mature_COPI_G1 [cytoplasm] -> PAS_chr2-1_0692_mature [endoplasmic reticulum]. PAS chr2-1 0692 M8 GNG G4 mature GLER COPI uncoating and fission Rer1p Ret2p Cop1p Sec27p Sec21p Bet1p, no gene assigned.
- PAS_chr2-1_0692_mature [endoplasmic reticulum] -> PAS_chr2-1_0692_folding [endoplasmic reticulum membrane]. PAS_chr2-1_0692_M8_GNG_G4_mature_GLER3_final demand, no gene assigned.
- PAS_chr2-1_0692_folding [endoplasmic reticulum membrane] -> UDPGALt2g_no_1_fwd_complex [cytoplasm]. UDPGALt2g_no_1_fwd_complex_formation, no gene assigned.
- PAS_chr2-1_0694_peptide [cytoplasm] -> PAS_chr2-1_0694_peptide [nucleus]. Importing PAS_chr2-1_0694 into n, no gene assigned.
- PAS_chr2-1_0694_subunit [nucleus] -> PAS_chr2-1_0694_subunit [cytoplasm]. export PAS_chr2-1_0694 subunit from n, no gene assigned.
- PAS_chr2-1_0694_subunit [nucleus] -> PAS_chr2-1_0694_subunit [cytoplasm]. export PAS_chr2-1_0694 subunit from n, no gene assigned.
- 6 H2O [cytoplasm] + 6 ATP [cytoplasm] + PAS_chr2-1_0695_translocate_3 [cytoplasm] -> 6 H+ [cytoplasm] + 6 Phosphate [cytoplasm] + 6 ADP [cytoplasm] + PAS_chr2-1_0695 [endoplasmic reticulum]. PAS_chr2-1_0695_Post_translation_PSTA_sec_BIP_NEFS_complex, no gene assigned.
- H2O [cytoplasm] + PAS_chr2-1_0695_translocate_3 [cytoplasm] -> PAS_chr2-1_0695 [endoplasmic reticulum] + PAS_chr2-1_0695_sp [endoplasmic reticulum]. PAS_chr2-1_0695_Signal peptidase, no gene assigned.
- PAS_chr2-1_0695_sp [endoplasmic reticulum] -> PAS_chr2-1_0695_sp [cytoplasm]. PAS_chr2-1_0695_export sp to cytosol, no gene assigned.
- 8 Ubiquitin_for_Transfer [cytoplasm] + PAS_chr2-1_0695_M9_misf_G5 [endoplasmic reticulum] -> 8 Ubiquitin [cytoplasm] + PAS_chr2-1_0695_M9_misf_G6 [cytoplasm]. PAS chr2-1 0695 M9 ERADM sec Sbh1p Sss1p Ssh1p Cdc48p Ubx2p Ufd1p Npl4p complex, no gene assigned.
- PAS_chr2-1_0695_M9_misf_G6 [cytoplasm] -> 4 N-Acetyl-D-glucosamine 1-phosphate [cytoplasm] + 14 D-Mannose [endoplasmic reticulum] + PAS_chr2-1_0695_misfolding [cytoplasm]. PAS chr2-1 0695 M9 ERAD sec Dsk2p Rad23p Png1p Uba1p complex, no gene assigned.
- PAS_chr2-1_0695_M8_COP_coated [endoplasmic reticulum] -> PAS_chr2-1_0695_M8_COP_coated [cytoplasm]. PAS_chr2-1_0695_M8_COPII_common_ERGLA_Sec12p_Sar1p_Sec23p_Sec24p_Erv29p COPII formation, no gene assigned.
- H2O [cytoplasm] + GTP [cytoplasm] + PAS_chr2-1_0695_M8_COP_coated [cytoplasm] -> H+ [cytoplasm] + Phosphate [cytoplasm] + GDP [cytoplasm] + PAS_chr2-1_0695_M8 [Golgi]. PAS_chr2-1_0695_M8_COPII_common_ERGLA_Ypt1p_Uso1p_bug1p_Bet3p_Bet5p_Trs20p_Trs23p_Trs31p_Trs33p COPII fusion, no gene assigned.
- 2 H2O [cytoplasm] + 2 GTP [cytoplasm] + PAS_chr2-1_0695_M8_GNG_G4_mature [Golgi] -> 2 H+ [cytoplasm] + 2 Phosphate [cytoplasm] + 2 GDP [cytoplasm] + PAS_chr2-1_0695_M8_GNG_G4_mature_COPI_G1 [cytoplasm]. PAS chr2-1 0695 M8 GNG G4 mature GLER COPI formation Arf1p Gea2p Rer1p Erd2p Cop1p Sec26p Sec27p Sec21p Ret2p Sec28p Ret3p, no gene assigned.
- PAS_chr2-1_0695_M8_GNG_G4_mature_COPI_G1 [cytoplasm] -> PAS_chr2-1_0695_mature [endoplasmic reticulum]. PAS chr2-1 0695 M8 GNG G4 mature GLER COPI uncoating and fission Rer1p Ret2p Cop1p Sec27p Sec21p Bet1p, no gene assigned.
- PAS_chr2-1_0695_mature [endoplasmic reticulum] -> PAS_chr2-1_0695_folding [endoplasmic reticulum membrane]. PAS_chr2-1_0695_M8_GNG_G4_mature_GLER3_final demand, no gene assigned.
- PAS_chr2-1_0695_folding [endoplasmic reticulum membrane] -> PINOS_PP_no_1_fwd_complex [cytoplasm]. PINOS_PP_no_1_fwd_complex_formation, no gene assigned.
- PAS_chr2-1_0697_peptide [cytoplasm] -> PAS_chr2-1_0697_peptide [nucleus]. Importing PAS_chr2-1_0697 into n, no gene assigned.
- PAS_chr2-1_0697_subunit [nucleus] -> PAS_chr2-1_0697_subunit [cytoplasm]. export PAS_chr2-1_0697 subunit from n, no gene assigned.
- PAS_chr2-1_0697_subunit [nucleus] -> PAS_chr2-1_0697_subunit [cytoplasm]. export PAS_chr2-1_0697 subunit from n, no gene assigned.
- PAS_chr2-1_0698_peptide [cytoplasm] -> PAS_chr2-1_0698_peptide [mitochondrion]. Importing PAS_chr2-1_0698 into m, no gene assigned.
- PAS_chr2-1_0698_subunit [mitochondrion] -> PAS_chr2-1_0698_subunit [cytoplasm]. export PAS_chr2-1_0698 subunit from m, no gene assigned.
- PAS_chr2-1_0698_subunit [mitochondrion] -> PAS_chr2-1_0698_subunit [cytoplasm]. export PAS_chr2-1_0698 subunit from m, no gene assigned.
- PAS_chr2-1_0716_peptide [cytoplasm] -> PAS_chr2-1_0716_peptide [mitochondrion]. Importing PAS_chr2-1_0716 into m, no gene assigned.
- PAS_chr2-1_0716_subunit [mitochondrion] -> PAS_chr2-1_0716_subunit [cytoplasm]. export PAS_chr2-1_0716 subunit from m, no gene assigned.
- PAS_chr2-1_0716_subunit [mitochondrion] -> PAS_chr2-1_0716_subunit [cytoplasm]. export PAS_chr2-1_0716 subunit from m, no gene assigned.
- 12 H2O [cytoplasm] + 12 ATP [cytoplasm] + PAS_chr2-1_0727_translocate_3 [cytoplasm] -> 12 H+ [cytoplasm] + 12 Phosphate [cytoplasm] + 12 ADP [cytoplasm] + PAS_chr2-1_0727 [endoplasmic reticulum]. PAS_chr2-1_0727_Post_translation_PSTA_sec_BIP_NEFS_complex, no gene assigned.
- H2O [cytoplasm] + PAS_chr2-1_0727_translocate_3 [cytoplasm] -> PAS_chr2-1_0727 [endoplasmic reticulum] + PAS_chr2-1_0727_sp [endoplasmic reticulum]. PAS_chr2-1_0727_Signal peptidase, no gene assigned.
- PAS_chr2-1_0727_sp [endoplasmic reticulum] -> PAS_chr2-1_0727_sp [cytoplasm]. PAS_chr2-1_0727_export sp to cytosol, no gene assigned.
- 8 Ubiquitin_for_Transfer [cytoplasm] + PAS_chr2-1_0727_M9_misf_G5 [endoplasmic reticulum] -> 8 Ubiquitin [cytoplasm] + PAS_chr2-1_0727_M9_misf_G6 [cytoplasm]. PAS chr2-1 0727 M9 ERADM sec Sbh1p Sss1p Ssh1p Cdc48p Ubx2p Ufd1p Npl4p complex, no gene assigned.
- PAS_chr2-1_0727_M9_misf_G6 [cytoplasm] -> 6 N-Acetyl-D-glucosamine 1-phosphate [cytoplasm] + 21 D-Mannose [endoplasmic reticulum] + PAS_chr2-1_0727_misfolding [cytoplasm]. PAS chr2-1 0727 M9 ERAD sec Dsk2p Rad23p Png1p Uba1p complex, no gene assigned.
- PAS_chr2-1_0727_M8_COP_coated [endoplasmic reticulum] -> PAS_chr2-1_0727_M8_COP_coated [cytoplasm]. PAS_chr2-1_0727_M8_COPII_common_ERGLA_Sec12p_Sar1p_Sec23p_Sec24p_Erv29p COPII formation, no gene assigned.
- H2O [cytoplasm] + GTP [cytoplasm] + PAS_chr2-1_0727_M8_COP_coated [cytoplasm] -> H+ [cytoplasm] + Phosphate [cytoplasm] + GDP [cytoplasm] + PAS_chr2-1_0727_M8 [Golgi]. PAS_chr2-1_0727_M8_COPII_common_ERGLA_Ypt1p_Uso1p_bug1p_Bet3p_Bet5p_Trs20p_Trs23p_Trs31p_Trs33p COPII fusion, no gene assigned.
- 2 H2O [cytoplasm] + 2 GTP [cytoplasm] + PAS_chr2-1_0727_M8_GNG_G4_mature [Golgi] -> 2 H+ [cytoplasm] + 2 Phosphate [cytoplasm] + 2 GDP [cytoplasm] + PAS_chr2-1_0727_M8_GNG_G4_mature_COPI_G1 [cytoplasm]. PAS chr2-1 0727 M8 GNG G4 mature GLER COPI formation Arf1p Gea2p Rer1p Erd2p Cop1p Sec26p Sec27p Sec21p Ret2p Sec28p Ret3p, no gene assigned.
- PAS_chr2-1_0727_M8_GNG_G4_mature_COPI_G1 [cytoplasm] -> PAS_chr2-1_0727_mature [endoplasmic reticulum]. PAS chr2-1 0727 M8 GNG G4 mature GLER COPI uncoating and fission Rer1p Ret2p Cop1p Sec27p Sec21p Bet1p, no gene assigned.
- PAS_chr2-1_0727_mature [endoplasmic reticulum] -> PAS_chr2-1_0727_folding [endoplasmic reticulum membrane]. PAS_chr2-1_0727_M8_GNG_G4_mature_GLER3_final demand, no gene assigned.
- PAS_chr2-1_0727_folding [endoplasmic reticulum membrane] -> GLCNACPT_no_1_fwd_complex [cytoplasm]. GLCNACPT_no_1_fwd_complex_formation, no gene assigned.
- 26 H2O [cytoplasm] + 26 ATP [cytoplasm] + PAS_chr2-1_0739_translocate_3 [cytoplasm] -> 26 H+ [cytoplasm] + 26 Phosphate [cytoplasm] + 26 ADP [cytoplasm] + PAS_chr2-1_0739 [endoplasmic reticulum]. PAS_chr2-1_0739_Post_translation_PSTA_sec_BIP_NEFS_complex, no gene assigned.
- H2O [cytoplasm] + PAS_chr2-1_0739_translocate_3 [cytoplasm] -> PAS_chr2-1_0739 [endoplasmic reticulum] + PAS_chr2-1_0739_sp [endoplasmic reticulum]. PAS_chr2-1_0739_Signal peptidase, no gene assigned.
- PAS_chr2-1_0739_sp [endoplasmic reticulum] -> PAS_chr2-1_0739_sp [cytoplasm]. PAS_chr2-1_0739_export sp to cytosol, no gene assigned.
- 8 Ubiquitin_for_Transfer [cytoplasm] + PAS_chr2-1_0739_M9_misf_G5 [endoplasmic reticulum] -> 8 Ubiquitin [cytoplasm] + PAS_chr2-1_0739_M9_misf_G6 [cytoplasm]. PAS_chr2-1_0739_M9_Survaliancecplx formation of misfoled protein_Yos9p_Hrd1p_Hrd3p, no gene assigned.
- PAS_chr2-1_0739_M9_misf_G6 [cytoplasm] -> 8 N-Acetyl-D-glucosamine 1-phosphate [cytoplasm] + 28 D-Mannose [endoplasmic reticulum] + PAS_chr2-1_0739_misfolding [cytoplasm]. PAS chr2-1 0739 M9 ERAD sec Dsk2p Rad23p Png1p Uba1p complex, no gene assigned.
- PAS_chr2-1_0739_M8_COP_coated [endoplasmic reticulum] -> PAS_chr2-1_0739_M8_COP_coated [cytoplasm]. PAS_chr2-1_0739_M8_COPII_common_ERGLA_Sec12p_Sar1p_Sec23p_Sec24p_Erv29p COPII formation, no gene assigned.
- H2O [cytoplasm] + GTP [cytoplasm] + PAS_chr2-1_0739_M8_COP_coated [cytoplasm] -> H+ [cytoplasm] + Phosphate [cytoplasm] + GDP [cytoplasm] + PAS_chr2-1_0739_M8 [Golgi]. PAS_chr2-1_0739_M8_COPII_common_ERGLA_Ypt1p_Uso1p_Bet3p_Bet5p_Trs20p_Trs23p_Trs31p_Trs33p COPII fusion, no gene assigned.
- PAS_chr2-1_0739_M8_GNG_G4_mature [Golgi] -> PAS_chr2-1_0739_folding [cytoplasm]. PAS chr2-1 0739 M8 GNG G4 mature transportFromGolgiToOthercompartment, no gene assigned.
- 2 H2O [cytoplasm] + 2 ATP [cytoplasm] + PAS_chr2-1_0751_translocate_3 [cytoplasm] -> 2 H+ [cytoplasm] + 2 Phosphate [cytoplasm] + 2 ADP [cytoplasm] + PAS_chr2-1_0751 [endoplasmic reticulum]. PAS_chr2-1_0751_Post_translation_PSTA_sec_BIP_NEFS_complex, no gene assigned.
- H2O [cytoplasm] + PAS_chr2-1_0751_translocate_3 [cytoplasm] -> PAS_chr2-1_0751 [endoplasmic reticulum] + PAS_chr2-1_0751_sp [endoplasmic reticulum]. PAS_chr2-1_0751_Signal peptidase, no gene assigned.
- PAS_chr2-1_0751_sp [endoplasmic reticulum] -> PAS_chr2-1_0751_sp [cytoplasm]. PAS_chr2-1_0751_export sp to cytosol, no gene assigned.
- 8 Ubiquitin_for_Transfer [cytoplasm] + PAS_chr2-1_0751_M9_misf_G5 [endoplasmic reticulum] -> 8 Ubiquitin [cytoplasm] + PAS_chr2-1_0751_M9_misf_G6 [cytoplasm]. PAS_chr2-1_0751_M9_Survaliancecplx formation of misfoled protein_Yos9p_Hrd1p_Hrd3p, no gene assigned.
- PAS_chr2-1_0751_M9_misf_G6 [cytoplasm] -> 2 N-Acetyl-D-glucosamine 1-phosphate [cytoplasm] + 7 D-Mannose [endoplasmic reticulum] + PAS_chr2-1_0751_misfolding [cytoplasm]. PAS chr2-1 0751 M9 ERAD sec Dsk2p Rad23p Png1p Uba1p complex, no gene assigned.
- PAS_chr2-1_0751_M8_COP_coated [endoplasmic reticulum] -> PAS_chr2-1_0751_M8_COP_coated [cytoplasm]. PAS_chr2-1_0751_M8_COPII_common_ERGLA_Sec12p_Sar1p_Sec23p_Sec24p_Erv29p COPII formation, no gene assigned.
- H2O [cytoplasm] + GTP [cytoplasm] + PAS_chr2-1_0751_M8_COP_coated [cytoplasm] -> H+ [cytoplasm] + Phosphate [cytoplasm] + GDP [cytoplasm] + PAS_chr2-1_0751_M8 [Golgi]. PAS_chr2-1_0751_M8_COPII_common_ERGLA_Ypt1p_Uso1p_bug1p_Bet3p_Bet5p_Trs20p_Trs23p_Trs31p_Trs33p COPII fusion, no gene assigned.
- PAS_chr2-1_0751_M8_GNG_G4_mature [Golgi] -> PAS_chr2-1_0751_folding [mitochondrion]. PAS chr2-1 0751 M8 GNG G4 mature transportFromGolgiToOthercompartment, no gene assigned.
- H2O [cytoplasm] + PAS_chr2-1_0753_translocate_3 [cytoplasm] -> PAS_chr2-1_0753 [endoplasmic reticulum] + PAS_chr2-1_0753_sp [endoplasmic reticulum]. PAS_chr2-1_0753 Signal peptidase, no gene assigned.
- PAS_chr2-1_0753_sp [endoplasmic reticulum] -> PAS_chr2-1_0753_sp [cytoplasm]. PAS_chr2-1_0753_export sp to cytosol, no gene assigned.
- 8 Ubiquitin_for_Transfer [cytoplasm] + PAS_chr2-1_0753_DSB_M9_misf_G5 [endoplasmic reticulum] -> 8 Ubiquitin [cytoplasm] + PAS_chr2-1_0753_DSB_M9_misf_G6 [cytoplasm]. PAS chr2-1 0753 DSB M9 ERADM sec Sbh1p Sss1p Ssh1p Cdc48p Ubx2p Ufd1p Npl4p complex, no gene assigned.
- PAS_chr2-1_0753_DSB_M9_misf_G6 [cytoplasm] -> 4 N-Acetyl-D-glucosamine 1-phosphate [cytoplasm] + 14 D-Mannose [endoplasmic reticulum] + PAS_chr2-1_0753_misfolding [cytoplasm]. PAS chr2-1 0753 DSB M9 ERAD sec Dsk2p Rad23p Png1p Uba1p complex, no gene assigned.
- PAS_chr2-1_0753_DSB_M8_COP_coated [endoplasmic reticulum] -> PAS_chr2-1_0753_DSB_M8_COP_coated [cytoplasm]. PAS_chr2-1_0753_DSB_M8_COPII_common_ERGLA_Sec12p_Sar1p_Sec23p_Sec24p_Erv29p COPII formation, no gene assigned.
- H2O [cytoplasm] + GTP [cytoplasm] + PAS_chr2-1_0753_DSB_M8_COP_coated [cytoplasm] -> H+ [cytoplasm] + Phosphate [cytoplasm] + GDP [cytoplasm] + PAS_chr2-1_0753_DSB_M8 [Golgi]. PAS_chr2-1_0753_DSB_M8_COPII_common_ERGLA_Ypt1p_Uso1p_bug1p_Bet3p_Bet5p_Trs20p_Trs23p_Trs31p_Trs33p COPII fusion, no gene assigned.